One subsystem of Test_Vnatri (27410/group-assignment-2021-Group-69420-lycopene-production-in-S.cerevisiae), a genome-scale metabolic model of an organism or community that the file does not name: 3 reactions and 5 genes.
The model file names no subsystems; reactions are grouped by the subsystem or pathway that their identifiers have in BiGG, VMH, KEGG or MetaCyc, so a group may be only a fragment of its pathway.

- ATP + Coenzyme A + Propionate (n-C3:0) => AMP + Propanoyl-CoA + Diphosphate in the cytosol. Acetyl-CoA synthase (propionate) (EC 6.2.1.17), encoded by WP_020334974.1 or WP_020336337.1.
- ATP + Bicarbonate + Propanoyl-CoA => ADP + H+ + (S)-Methylmalonyl-CoA + Phosphate in the cytosol. Propionyl-CoA carboxylase (EC 6.4.1.3), no gene assigned.
- Coenzyme A + Nicotinamide adenine dinucleotide + (S)-Methylmalonate semialdehyde => CO2 + Nicotinamide adenine dinucleotide - reduced + Propanoyl-CoA in the cytosol. (S)-Methylmalonate semialdehyde:NAD+ oxidoreductase (CoA-propanoylating) (EC 1.2.1.27), encoded by WP_020333504.1 or WP_020336438.1 or WP_024372971.1.

Genes: WP_020334974.1, WP_020336337.1, WP_020333504.1, WP_020336438.1, WP_024372971.1

Subsystem: Propanoate metabolism